# Cardiolipin Biosynthesis CL(22:5(4Z,7Z,10Z,13Z,16Z)/16:0/20:5(5Z,8Z,11Z,14Z,17Z)/20:4(5Z,8Z,11Z,14Z)) (SMP0683334)

Organism: Rattus norvegicus
Category: Metabolite Pathway / Metabolic

## Description
Cardiolipin (CL) is an important component of the inner mitochondrial membrane where it constitutes about 20% of the total lipid composition. It is essential for the optimal function of numerous enzymes that are involved in mitochondrial energy metabolism (Wikipedia). Cardiolipin biosynthesis occurs mainly in the mitochondria, but there also exists an alternative synthesis route for CDP-diacylglycerol that takes place in the endoplasmic reticulum. This second route may supplement this pathway. All membrane-localized enzymes are coloured dark green in the image. First, dihydroxyacetone phosphate (or glycerone phosphate) from glycolysis is used by the cytosolic enzyme glycerol-3-phosphate dehydrogenase [NAD(+)] to synthesize sn-glycerol 3-phosphate. Second, the mitochondrial outer membrane enzyme glycerol-3-phosphate acyltransferase esterifies an acyl-group to the sn-1 position of sn-glycerol 3-phosphate to form 1-acyl-sn-glycerol 3-phosphate (lysophosphatidic acid or LPA). Third, the enzyme 1-acyl-sn-glycerol-3-phosphate acyltransferase converts LPA into phosphatidic acid (PA or 1,2-diacyl-sn-glycerol 3-phosphate) by esterifying an acyl-group to the sn-2 position of the glycerol backbone. PA is then transferred to the inner mitochondrial membrane to continue cardiolipin synthesis. Fourth, magnesium-dependent phosphatidate cytidylyltransferase catalyzes the conversion of PA into CDP-diacylglycerol. Fifth, CDP-diacylglycerol--glycerol-3-phosphate 3-phosphatidyltransferase synthesizes phosphatidylglycerophosphate (PGP). Sixth, phosphatidylglycerophosphatase and protein-tyrosine phosphatase dephosphorylates PGP to form phosphatidylglycerol (PG). Last, cardiolipin synthase catalyzes the synthesis of cardiolipin by transferring a phosphatidyl group from a second CDP-diacylglycerol to PG. It requires a divalent metal cation cofactor.

## References
PMID 15057822, PMID 22673903, PMID 15489334, PMID 15632090